A KEGG organism pathway
Organism: Sphingobium sp. RSMS (Prokaryotes > Bacteria > Alphaproteobacteria > Sphingobium)
Projected from a reference pathway through KEGG orthologs, so not all of it need apply to this organism.
Only part of this genome's gene assignments is listed here. (part 1 of 2)

## Reaction sequence 1
(1) Pyruvate <=> (S)-2-Acetolactate. (S)-2-Acetolactate + CO2 <=> 2 Pyruvate (R00226, EC 2.2.1.6). Catalysed by acetolactate synthase I/II/III large subunit: EGM87_03885, EGM87_20645, EGM87_20675; acetolactate synthase I/III small subunit: ilvN (EGM87_03875).
(2) (S)-2-Acetolactate <=> 3-Hydroxy-3-methyl-2-oxobutanoic acid (R05071, EC 1.1.1.86). Catalysed by ketol-acid reductoisomerase: ilvC (EGM87_03870).
(3) 3-Hydroxy-3-methyl-2-oxobutanoic acid <=> (R)-2,3-Dihydroxy-3-methylbutanoate. (R)-2,3-Dihydroxy-3-methylbutanoate + NADP+ <=> 3-Hydroxy-3-methyl-2-oxobutanoic acid + NADPH + H+ (R04440, EC 1.1.1.86). Catalysed by ketol-acid reductoisomerase: ilvC.
- Alternative to steps 2-3: (S)-2-Acetolactate => (R)-2,3-Dihydroxy-3-methylbutanoate. (R)-2,3-Dihydroxy-3-methylbutanoate + NADP+ <=> (S)-2-Acetolactate + NADPH + H+ (R04439, EC 1.1.1.86). Catalysed by ketol-acid reductoisomerase: ilvC.
(4) (R)-2,3-Dihydroxy-3-methylbutanoate <=> 3-Methyl-2-oxobutanoic acid. (R)-2,3-Dihydroxy-3-methylbutanoate <=> 3-Methyl-2-oxobutanoic acid + H2O (R04441, EC 4.2.1.9). Catalysed by dihydroxy-acid dehydratase: ilvD (EGM87_20805).
(5) 3-Methyl-2-oxobutanoic acid <=> L-Valine. L-Valine + 2-Oxoglutarate <=> 3-Methyl-2-oxobutanoic acid + L-Glutamate (R01214, EC 2.6.1.42). Catalysed by branched-chain amino acid aminotransferase: EGM87_13180.
(6) New starting compound: 2-Oxobutanoate <=> (S)-2-Aceto-2-hydroxybutanoate. Pyruvate + 2-Oxobutanoate <=> (S)-2-Aceto-2-hydroxybutanoate + CO2 (R08648, EC 2.2.1.6). Catalysed by acetolactate synthase I/II/III large subunit: EGM87_03885, EGM87_20645, EGM87_20675; acetolactate synthase I/III small subunit: ilvN.
(7) (S)-2-Aceto-2-hydroxybutanoate <=> (R)-3-Hydroxy-3-methyl-2-oxopentanoate (R05069, EC 1.1.1.86). Catalysed by ketol-acid reductoisomerase: ilvC.
(8) (R)-3-Hydroxy-3-methyl-2-oxopentanoate <=> (R)-2,3-Dihydroxy-3-methylpentanoate. (R)-2,3-Dihydroxy-3-methylpentanoate + NADP+ <=> (R)-3-Hydroxy-3-methyl-2-oxopentanoate + NADPH + H+ (R05068, EC 1.1.1.86). Catalysed by ketol-acid reductoisomerase: ilvC.
(9) (R)-2,3-Dihydroxy-3-methylpentanoate <=> (S)-3-Methyl-2-oxopentanoic acid. (R)-2,3-Dihydroxy-3-methylpentanoate <=> (S)-3-Methyl-2-oxopentanoic acid + H2O (R05070, EC 4.2.1.9). Catalysed by dihydroxy-acid dehydratase: ilvD.
(10) (S)-3-Methyl-2-oxopentanoic acid <=> L-Isoleucine. L-Isoleucine + 2-Oxoglutarate <=> (S)-3-Methyl-2-oxopentanoic acid + L-Glutamate (R02199, EC 2.6.1.42). Catalysed by branched-chain amino acid aminotransferase: EGM87_13180.

## Reaction sequence 2 (genes listed for only part of it)
(1) 5-Phospho-alpha-D-ribose 1-diphosphate <=> 1-(5-Phospho-D-ribosyl)-ATP. 1-(5-Phospho-D-ribosyl)-ATP + Diphosphate <=> ATP + 5-Phospho-alpha-D-ribose 1-diphosphate (R01071, EC 2.4.2.17). Catalysed by ATP phosphoribosyltransferase: hisG (EGM87_15435).
(2) 1-(5-Phospho-D-ribosyl)-ATP <=> Phosphoribosyl-AMP. Reaction R04035.
(3) Phosphoribosyl-AMP <=> 5-(5-Phospho-D-ribosylaminoformimino)-1-(5-phosphoribosyl)-imidazole-4-carboxamide. Phosphoribosyl-AMP + H2O <=> 5-(5-Phospho-D-ribosylaminoformimino)-1-(5-phosphoribosyl)-imidazole-4-carboxamide (R04037, EC 3.5.4.19). Catalysed by phosphoribosyl-AMP cyclohydrolase: hisI (EGM87_04270).
(4) 5-(5-Phospho-D-ribosylaminoformimino)-1-(5-phosphoribosyl)-imidazole-4-carboxamide <=> N-(5'-Phospho-D-1'-ribulosylformimino)-5-amino-1-(5''-phospho-D-ribosyl)-4-imidazolecarboxamide (R04640, EC 5.3.1.16). Catalysed by phosphoribosylformimino-5-aminoimidazole carboxamide ribotide isomerase: hisA (EGM87_01980).
(5) N-(5'-Phospho-D-1'-ribulosylformimino)-5-amino-1-(5''-phospho-D-ribosyl)-4-imidazolecarboxamide <=> D-erythro-1-(Imidazol-4-yl)glycerol 3-phosphate. N-(5'-Phospho-D-1'-ribulosylformimino)-5-amino-1-(5''-phospho-D-ribosyl)-4-imidazolecarboxamide + L-Glutamine <=> D-erythro-1-(Imidazol-4-yl)glycerol 3-phosphate + 1-(5'-Phosphoribosyl)-5-amino-4-imidazolecarboxamide + L-Glutamate (R04558, EC 4.3.2.10). Catalysed by imidazole glycerol-phosphate synthase subunit HisF: hisF (EGM87_01975); imidazole glycerol-phosphate synthase subunit HisH: hisH (EGM87_01985).
(6) D-erythro-1-(Imidazol-4-yl)glycerol 3-phosphate <=> 3-(Imidazol-4-yl)-2-oxopropyl phosphate. D-erythro-1-(Imidazol-4-yl)glycerol 3-phosphate <=> 3-(Imidazol-4-yl)-2-oxopropyl phosphate + H2O (R03457, EC 4.2.1.19). Catalysed by imidazoleglycerol-phosphate dehydratase: hisB (EGM87_01990).
(7) 3-(Imidazol-4-yl)-2-oxopropyl phosphate <=> L-Histidinol phosphate. Reaction R03243.
(8) L-Histidinol phosphate <=> L-Histidinol. L-Histidinol phosphate + H2O <=> L-Histidinol + Orthophosphate (R03013, EC 3.1.3.15). Catalysed by histidinol-phosphatase: hisN (EGM87_15205).
(9) L-Histidinol <=> L-Histidinal. L-Histidinol + NAD+ <=> L-Histidinal + NADH + H+ (R03012, EC 1.1.1.23). Catalysed by histidinol dehydrogenase: hisD (EGM87_15430).
(10) L-Histidinal <=> L-Histidine. L-Histidinal + H2O + NAD+ <=> L-Histidine + NADH + H+ (R01163, EC 1.1.1.23). Catalysed by histidinol dehydrogenase: hisD.

## Reaction sequence 3
(1) Acetyl-CoA + Oxaloacetate <=> Citrate. Citrate + CoA <=> Acetyl-CoA + H2O + Oxaloacetate (R00351, EC 2.3.3.1). Catalysed by citrate synthase: EGM87_00610, EGM87_01675.
(2) Citrate <=> cis-Aconitate. Citrate <=> cis-Aconitate + H2O (R01325, EC 4.2.1.3). Catalysed by aconitate hydratase A / 2-methylisocitrate dehydratase: acnA (EGM87_07960).
(3) cis-Aconitate <=> Isocitrate. Isocitrate <=> cis-Aconitate + H2O (R01900, EC 4.2.1.3). Catalysed by aconitate hydratase A / 2-methylisocitrate dehydratase: acnA.
(4) Isocitrate <=> Glyoxylate. Isocitrate <=> Succinate + Glyoxylate (R00479, EC 4.1.3.1). Catalysed by isocitrate/methylisocitrate lyase: EGM87_10960.
(5) Acetyl-CoA + Glyoxylate <=> (S)-Malate. (S)-Malate + CoA <=> Acetyl-CoA + H2O + Glyoxylate (R00472, EC 2.3.3.9). Catalysed by malate synthase: EGM87_04300.
(6) (S)-Malate <=> Oxaloacetate. (S)-Malate + NAD+ <=> Oxaloacetate + NADH + H+ (R00342, EC 1.1.1.37). Catalysed by malate dehydrogenase: mdh (EGM87_01360).

## Reaction sequence 4
(1) L-Aspartate <=> 4-Phospho-L-aspartate. ATP + L-Aspartate <=> ADP + 4-Phospho-L-aspartate (R00480, EC 2.7.2.4). Catalysed by aspartate kinase: EGM87_02970, EGM87_10200.
(2) 4-Phospho-L-aspartate <=> L-Aspartate 4-semialdehyde. L-Aspartate 4-semialdehyde + Orthophosphate + NADP+ <=> 4-Phospho-L-aspartate + NADPH + H+ (R02291, EC 1.2.1.11). Catalysed by aspartate-semialdehyde dehydrogenase: EGM87_05990.
(3) L-Aspartate 4-semialdehyde <=> L-Homoserine. L-Homoserine + NAD+ <=> L-Aspartate 4-semialdehyde + NADH + H+ (R01773, EC 1.1.1.3). Catalysed by homoserine dehydrogenase: EGM87_17520. Alternatively: L-Homoserine + NADP+ <=> L-Aspartate 4-semialdehyde + NADPH + H+ (R01775, EC 1.1.1.3). Catalysed by homoserine dehydrogenase: EGM87_17520.
(4) L-Homoserine <=> O-Phospho-L-homoserine. ATP + L-Homoserine <=> ADP + O-Phospho-L-homoserine (R01771, EC 2.7.1.39). Catalysed by homoserine kinase type II: thrB (EGM87_10900).
(5) O-Phospho-L-homoserine <=> L-Threonine. O-Phospho-L-homoserine + H2O <=> L-Threonine + Orthophosphate (R01466, EC 4.2.3.1). Catalysed by threonine synthase: thrC (EGM87_16900).

## Reaction sequence 5
(1) D-Glucose 1-phosphate <=> ADP-glucose. ATP + D-Glucose 1-phosphate <=> Diphosphate + ADP-glucose (R00948, EC 2.7.7.27). Catalysed by glucose-1-phosphate adenylyltransferase: glgC (EGM87_03995).
(2) ADP-glucose <=> Amylose. ADP-glucose + Amylose <=> ADP + Amylose (R02421, EC 2.4.1.21). Catalysed by starch synthase: glgA (EGM87_04000).
(3) Amylose <=> Starch (R02110, EC 2.4.1.18). Catalysed by 1,4-alpha-glucan branching enzyme: glgB (EGM87_03990).
(4) Starch <=> Maltodextrin. Starch + n H2O <=> (n+1) Maltodextrin (R11261, EC 3.2.1.68). Catalysed by isoamylase: glgX (EGM87_19785).
(5) Maltodextrin <=> 1-alpha-D-[(1->4)-alpha-D-Glucosyl](n-1)-alpha-D-glucopyranoside (R01824, EC 5.4.99.15). Catalysed by (1->4)-alpha-D-glucan 1-alpha-D-glucosylmutase: treY (EGM87_19770).
(6) 1-alpha-D-[(1->4)-alpha-D-Glucosyl](n-1)-alpha-D-glucopyranoside <=> alpha,alpha-Trehalose. 1-alpha-D-[(1->4)-alpha-D-Glucosyl](n-1)-alpha-D-glucopyranoside + H2O <=> alpha,alpha-Trehalose + Maltodextrin (R11256, EC 3.2.1.141). Catalysed by maltooligosyltrehalose trehalohydrolase: treZ (EGM87_19780).

## Reaction sequence 6 (genes listed for only part of it)
(1) Phosphoenolpyruvate + D-Erythrose 4-phosphate <=> 2-Dehydro-3-deoxy-D-arabino-heptonate 7-phosphate. Reaction R01826.
(2) 2-Dehydro-3-deoxy-D-arabino-heptonate 7-phosphate <=> 3-Dehydroquinate. 2-Dehydro-3-deoxy-D-arabino-heptonate 7-phosphate <=> 3-Dehydroquinate + Orthophosphate (R03083, EC 4.2.3.4). Catalysed by 3-dehydroquinate synthase: aroB (EGM87_01515).
(3) 3-Dehydroquinate <=> 3-Dehydroshikimate. 3-Dehydroquinate <=> 3-Dehydroshikimate + H2O (R03084, EC 4.2.1.10). Catalysed by 3-dehydroquinate dehydratase II: aroQ (EGM87_16670).
(4) 3-Dehydroshikimate <=> Shikimate. Reaction R02413.
(5) Shikimate <=> Shikimate 3-phosphate. Reaction R02412.
(6) Shikimate 3-phosphate <=> 5-O-(1-Carboxyvinyl)-3-phosphoshikimate. Phosphoenolpyruvate + Shikimate 3-phosphate <=> Orthophosphate + 5-O-(1-Carboxyvinyl)-3-phosphoshikimate (R03460, EC 2.5.1.19). Catalysed by 3-phosphoshikimate 1-carboxyvinyltransferase: aroA (EGM87_04340).
(7) 5-O-(1-Carboxyvinyl)-3-phosphoshikimate <=> Chorismate. 5-O-(1-Carboxyvinyl)-3-phosphoshikimate <=> Chorismate + Orthophosphate (R01714, EC 4.2.3.5). Catalysed by chorismate synthase: aroC (EGM87_15640).

## Reaction sequence 7 (genes listed for only part of it)
(1) Chorismate <=> Anthranilate. Chorismate + Ammonia <=> Anthranilate + Pyruvate + H2O (R00985, EC 4.1.3.27). Catalysed by anthranilate synthase component I: trpE (EGM87_02400). Alternatively: Chorismate + L-Glutamine <=> Anthranilate + Pyruvate + L-Glutamate (R00986, EC 4.1.3.27). Catalysed by anthranilate synthase component I: trpE.
(2) Anthranilate <=> N-(5-Phospho-D-ribosyl)anthranilate. Reaction R01073.
(3) N-(5-Phospho-D-ribosyl)anthranilate <=> 1-(2-Carboxyphenylamino)-1-deoxy-D-ribulose 5-phosphate. Reaction R03509.
(4) 1-(2-Carboxyphenylamino)-1-deoxy-D-ribulose 5-phosphate <=> Indoleglycerol phosphate. 1-(2-Carboxyphenylamino)-1-deoxy-D-ribulose 5-phosphate <=> Indoleglycerol phosphate + CO2 + H2O (R03508, EC 4.1.1.48). Catalysed by indole-3-glycerol phosphate synthase: trpC (EGM87_01710).
(5) Indoleglycerol phosphate <=> L-Tryptophan. L-Serine + Indoleglycerol phosphate <=> L-Tryptophan + D-Glyceraldehyde 3-phosphate + H2O (R02722, EC 4.2.1.20). Catalysed by tryptophan synthase alpha chain: trpA (EGM87_04420).

## Reaction sequence 8
(1) 3-Methyl-2-oxobutanoic acid + Acetyl-CoA <=> alpha-Isopropylmalate. alpha-Isopropylmalate + CoA <=> Acetyl-CoA + 3-Methyl-2-oxobutanoic acid + H2O (R01213, EC 2.3.3.13). Catalysed by 2-isopropylmalate synthase: leuA (EGM87_03860).
(2) alpha-Isopropylmalate <=> (2R,3S)-3-Isopropylmalate. alpha-Isopropylmalate <=> 2-Isopropylmaleate + H2O (R03968, EC 4.2.1.33). Catalysed by 3-isopropylmalate/(R)-2-methylmalate dehydratase large subunit: leuC (EGM87_10950); 3-isopropylmalate/(R)-2-methylmalate dehydratase small subunit: leuD (EGM87_10945). Then: (2R,3S)-3-Isopropylmalate <=> 2-Isopropylmaleate + H2O (R04001, EC 4.2.1.33). Catalysed by 3-isopropylmalate/(R)-2-methylmalate dehydratase large subunit: leuC; 3-isopropylmalate/(R)-2-methylmalate dehydratase small subunit: leuD.
(3) (2R,3S)-3-Isopropylmalate => 4-Methyl-2-oxopentanoate. (2R,3S)-3-Isopropylmalate + NAD+ <=> (2S)-2-Isopropyl-3-oxosuccinate + NADH + H+ (R04426, EC 1.1.1.85). Catalysed by 3-isopropylmalate dehydrogenase: leuB (EGM87_03295). Then: 4-Methyl-2-oxopentanoate + CO2 <=> (2S)-2-Isopropyl-3-oxosuccinate (R01652). Non-enzymatic.

## Reaction sequence 9
(1) D-Glucose 1-phosphate <=> dTDP-glucose. dTTP + D-Glucose 1-phosphate <=> Diphosphate + dTDP-glucose (R02328, EC 2.7.7.24). Catalysed by glucose-1-phosphate thymidylyltransferase: rfbA (EGM87_11985).
(2) dTDP-glucose <=> dTDP-4-oxo-6-deoxy-D-glucose. dTDP-glucose <=> dTDP-4-oxo-6-deoxy-D-glucose + H2O (R06513, EC 4.2.1.46). Catalysed by dTDP-glucose 4,6-dehydratase: rfbB (EGM87_11975).
(3) dTDP-4-oxo-6-deoxy-D-glucose <=> dTDP-4-dehydro-beta-L-rhamnose (R06514, EC 5.1.3.13). Catalysed by dTDP-4-dehydrorhamnose 3,5-epimerase: rfbC (EGM87_11970).
(4) dTDP-4-dehydro-beta-L-rhamnose <=> dTDP-L-rhamnose. dTDP-L-rhamnose + NADP+ <=> dTDP-4-dehydro-beta-L-rhamnose + NADPH + H+ (R02777, EC 1.1.1.133). Catalysed by dTDP-4-dehydrorhamnose reductase: rfbD (EGM87_11980).

## Reaction sequence 10 (genes listed for only part of it)
(1) Lycopene <=> gamma-Carotene (R05341, EC 5.5.1.19). Catalysed by lycopene beta-cyclase: crtY (EGM87_15695).
(2) gamma-Carotene <=> beta-Carotene (R03824, EC 5.5.1.19). Catalysed by lycopene beta-cyclase: crtY.
(3) beta-Carotene <=> beta-Cryptoxanthin. Reaction R07558.
(4) beta-Cryptoxanthin <=> Zeaxanthin. Reaction R07559.

## Reaction sequence 11 (genes listed for only part of it)
(1) L-Glutamate <=> L-Glutamyl-tRNA(Glu). tRNA(Glu) + L-Glutamate + ATP <=> L-Glutamyl-tRNA(Glu) + Diphosphate + AMP (R05578, EC 6.1.1.17). Catalysed by glutamyl-tRNA synthetase: gltX (EGM87_01680), gltX (EGM87_15230).
(2) L-Glutamyl-tRNA(Glu) <=> (S)-4-Amino-5-oxopentanoate. Reaction R04109.
(3) (S)-4-Amino-5-oxopentanoate <=> 5-Aminolevulinate. Reaction R02272.
(4) 5-Aminolevulinate <=> Porphobilinogen. 2 5-Aminolevulinate <=> Porphobilinogen + 2 H2O (R00036, EC 4.2.1.24). Catalysed by porphobilinogen synthase: hemB (EGM87_07645).
(5) Porphobilinogen <=> Hydroxymethylbilane. 4 Porphobilinogen + H2O <=> Hydroxymethylbilane + 4 Ammonia (R00084, EC 2.5.1.61). Catalysed by hydroxymethylbilane synthase: hemC (EGM87_15250).
(6) Hydroxymethylbilane <=> Uroporphyrinogen III. Reaction R03165.
(7) Uroporphyrinogen III <=> Coproporphyrinogen III. Uroporphyrinogen III <=> Coproporphyrinogen III + 4 CO2 (R03197, EC 4.1.1.37). Catalysed by uroporphyrinogen decarboxylase: hemE (EGM87_14410).
(8) Coproporphyrinogen III <=> Protoporphyrinogen IX. Coproporphyrinogen III + Oxygen <=> Protoporphyrinogen IX + 2 CO2 + 2 H2O (R03220, EC 1.3.3.3). Catalysed by coproporphyrinogen III oxidase: hemF (EGM87_12125). Alternatively: Coproporphyrinogen III + 2 S-Adenosyl-L-methionine <=> Protoporphyrinogen IX + 2 CO2 + 2 L-Methionine + 2 5'-Deoxyadenosine (R06895, EC 1.3.98.3). Catalysed by oxygen-independent coproporphyrinogen III oxidase: hemN (EGM87_18605).
(9) Protoporphyrinogen IX => Protoporphyrin. Reaction R03222 or R09489 or R12605.
(10) Protoporphyrin <=> Heme. Protoporphyrin + Fe2+ <=> Heme + 2 H+ (R00310, EC 4.98.1.1). Catalysed by protoporphyrin/coproporphyrin ferrochelatase: hemH (EGM87_00255).

## Reaction sequence 12 (genes listed for only part of it)
(1) L-Aspartate <=> 4-Phospho-L-aspartate. Reaction R00480 (EGM87_02970, EGM87_10200), as in step 1 of reaction sequence 4.
(2) 4-Phospho-L-aspartate <=> L-Aspartate 4-semialdehyde. Reaction R02291 (EGM87_05990), as in step 2 of reaction sequence 4.
(3) L-Aspartate 4-semialdehyde <=> (2S,4S)-4-Hydroxy-2,3,4,5-tetrahydrodipicolinate. L-Aspartate 4-semialdehyde + Pyruvate <=> (2S,4S)-4-Hydroxy-2,3,4,5-tetrahydrodipicolinate + H2O (R10147, EC 4.3.3.7). Catalysed by 4-hydroxy-tetrahydrodipicolinate synthase: dapA (EGM87_12785).
(4) (2S,4S)-4-Hydroxy-2,3,4,5-tetrahydrodipicolinate <=> 2,3,4,5-Tetrahydrodipicolinate. 2,3,4,5-Tetrahydrodipicolinate + NAD+ + H2O <=> (2S,4S)-4-Hydroxy-2,3,4,5-tetrahydrodipicolinate + NADH + H+ (R04198, EC 1.17.1.8). Catalysed by 4-hydroxy-tetrahydrodipicolinate reductase: dapB (EGM87_07365). Alternatively: 2,3,4,5-Tetrahydrodipicolinate + NADP+ + H2O <=> (2S,4S)-4-Hydroxy-2,3,4,5-tetrahydrodipicolinate + NADPH + H+ (R04199, EC 1.17.1.8). Catalysed by 4-hydroxy-tetrahydrodipicolinate reductase: dapB.
(5) 2,3,4,5-Tetrahydrodipicolinate <=> LL-2,6-Diaminoheptanedioate. Reaction R07613.
(6) LL-2,6-Diaminoheptanedioate <=> meso-2,6-Diaminoheptanedioate (R02735, EC 5.1.1.7). Catalysed by diaminopimelate epimerase: dapF (EGM87_09635).
(7) meso-2,6-Diaminoheptanedioate <=> L-Lysine. Reaction R00451.

## Reaction sequence 13 (genes listed for only part of it)
(1) Ammonia <=> L-Glutamine. ATP + L-Glutamate + Ammonia <=> ADP + Orthophosphate + L-Glutamine (R00253, EC 6.3.1.2). Catalysed by glutamine synthetase: glnA (EGM87_07280).
(2) L-Glutamine <=> Carbamoyl phosphate. 2 ATP + L-Glutamine + HCO3- + H2O <=> 2 ADP + Orthophosphate + L-Glutamate + Carbamoyl phosphate (R00575, EC 6.3.5.5). Catalysed by carbamoyl-phosphate synthase large subunit: carB (EGM87_03755), EGM87_13670; carbamoyl-phosphate synthase small subunit: carA (EGM87_03740).
(3) Carbamoyl phosphate <=> L-Citrulline. Carbamoyl phosphate + L-Ornithine <=> Orthophosphate + L-Citrulline (R01398, EC 2.1.3.3). Catalysed by ornithine carbamoyltransferase: argF (EGM87_12175).
(4) L-Citrulline <=> N-(L-Arginino)succinate. ATP + L-Citrulline + L-Aspartate <=> AMP + Diphosphate + N-(L-Arginino)succinate (R01954, EC 6.3.4.5). Catalysed by argininosuccinate synthase: EGM87_16635.
(5) N-(L-Arginino)succinate <=> L-Arginine. N-(L-Arginino)succinate <=> Fumarate + L-Arginine (R01086, EC 4.3.2.1). Catalysed by argininosuccinate lyase: argH (EGM87_11170).
(6) L-Arginine <=> CO2 + Ammonia. Reaction R13308.

## Reaction sequence 14 (genes listed for only part of it)
(1) L-Valine <=> 3-Methyl-2-oxobutanoic acid. Reaction R01214 (EGM87_13180), as in step 5 of reaction sequence 1.
(2) 3-Methyl-2-oxobutanoic acid <=> 2-Dehydropantoate. 5,10-Methylenetetrahydrofolate + 3-Methyl-2-oxobutanoic acid + H2O <=> Tetrahydrofolate + 2-Dehydropantoate (R01226, EC 2.1.2.11). Catalysed by 3-methyl-2-oxobutanoate hydroxymethyltransferase: panB (EGM87_01115).
(3) 2-Dehydropantoate <=> (R)-Pantoate. Reaction R02472.
(4) New starting compound: L-Aspartate <=> beta-Alanine. Reaction R00489.
(5) (R)-Pantoate + beta-Alanine <=> Pantothenate. ATP + (R)-Pantoate + beta-Alanine <=> AMP + Diphosphate + Pantothenate (R02473, EC 6.3.2.1). Catalysed by pantoate--beta-alanine ligase: panC (EGM87_14400).

## Further reactions
- Acetyl-CoA <=> Acetoacetyl-CoA. 2 Acetyl-CoA <=> CoA + Acetoacetyl-CoA (R00238, EC 2.3.1.9). Catalysed by acetyl-CoA C-acetyltransferase: EGM87_05430, EGM87_06040, EGM87_07260, EGM87_07575, EGM87_10245, EGM87_10305, EGM87_19385, EGM87_20355, EGM87_21525, EGM87_23215.
- 2-Phosphoglycolate <=> Glycolate. 2-Phosphoglycolate + H2O <=> Glycolate + Orthophosphate (R01334, EC 3.1.3.18). Catalysed by phosphoglycolate phosphatase: EGM87_01400, EGM87_01920.
- Glycine <=> L-Serine. 5,10-Methylenetetrahydrofolate + Glycine + H2O <=> Tetrahydrofolate + L-Serine (R00945, EC 2.1.2.1). Catalysed by glycine hydroxymethyltransferase: EGM87_04195.
- Hydroxypyruvate <=> D-Glycerate. D-Glycerate + NAD+ <=> Hydroxypyruvate + NADH + H+ (R01388, EC 1.1.1.26, 1.1.1.81). Catalysed by glyoxylate reductase: EGM87_08015; glyoxylate/hydroxypyruvate reductase: EGM87_11560.
- Hydroxypyruvate <=> D-Glycerate. D-Glycerate + NADP+ <=> Hydroxypyruvate + NADPH + H+ (R01392, EC 1.1.1.79, 1.1.1.81). Catalysed by glyoxylate/hydroxypyruvate reductase: EGM87_11560.
- D-Glycerate <=> 3-Phospho-D-glycerate. ATP + D-Glycerate <=> ADP + 3-Phospho-D-glycerate (R01514, EC 2.7.1.31). Catalysed by D-glycerate 3-kinase: EGM87_11320.
- Glycine <=> Ammonia. Glycine + Tetrahydrofolate + NAD+ <=> 5,10-Methylenetetrahydrofolate + Ammonia + CO2 + NADH + H+ (R01221, EC 1.4.1.27). Catalysed by glycine cleavage system P protein (glycine dehydrogenase) subunit 1: gcvPA (EGM87_10710); glycine cleavage system P protein (glycine dehydrogenase) subunit 2: gcvPB (EGM87_10705); dihydrolipoyl dehydrogenase: lpdA (EGM87_01385), lpdA (EGM87_07495); glycine cleavage system T protein (aminomethyltransferase): gcvT (EGM87_10720); glycine cleavage system H protein: gcvH (EGM87_10715).
- GTP <=> 2,5-Diamino-6-(5-phospho-D-ribosylamino)pyrimidin-4(3H)-one. GTP + 4 H2O <=> Formate + 2,5-Diamino-6-(5-phospho-D-ribosylamino)pyrimidin-4(3H)-one + 2 Orthophosphate (R00425, EC 3.5.4.25). Catalysed by GTP cyclohydrolase II: ribA (EGM87_14335); 3,4-dihydroxy 2-butanone 4-phosphate synthase / GTP cyclohydrolase II: ribB (EGM87_15375).
- 2,5-Diamino-6-(5-phospho-D-ribosylamino)pyrimidin-4(3H)-one <=> 5-Amino-6-(5'-phosphoribosylamino)uracil. 2,5-Diamino-6-(5-phospho-D-ribosylamino)pyrimidin-4(3H)-one + H2O <=> 5-Amino-6-(5'-phosphoribosylamino)uracil + Ammonia (R03459, EC 3.5.4.26). Catalysed by diaminohydroxyphosphoribosylaminopyrimidine deaminase / 5-amino-6-(5-phosphoribosylamino)uracil reductase: ribD (EGM87_15365).
- 5-Amino-6-(5'-phosphoribosylamino)uracil <=> 5-Amino-6-(5'-phospho-D-ribitylamino)uracil. 5-Amino-6-(5'-phospho-D-ribitylamino)uracil + NADP+ <=> 5-Amino-6-(5'-phosphoribosylamino)uracil + NADPH + H+ (R03458, EC 1.1.1.193). Catalysed by diaminohydroxyphosphoribosylaminopyrimidine deaminase / 5-amino-6-(5-phosphoribosylamino)uracil reductase: ribD.
- D-Ribulose 5-phosphate <=> L-3,4-Dihydroxybutan-2-one 4-phosphate. D-Ribulose 5-phosphate <=> L-3,4-Dihydroxybutan-2-one 4-phosphate + Formate (R07281, EC 4.1.99.12). Catalysed by 3,4-dihydroxy 2-butanone 4-phosphate synthase / GTP cyclohydrolase II: ribB.
- 5-Amino-6-(1-D-ribitylamino)uracil + L-3,4-Dihydroxybutan-2-one 4-phosphate <=> 6,7-Dimethyl-8-(D-ribityl)lumazine. 5-Amino-6-(1-D-ribitylamino)uracil + L-3,4-Dihydroxybutan-2-one 4-phosphate <=> 6,7-Dimethyl-8-(D-ribityl)lumazine + 2 H2O + Orthophosphate (R04457, EC 2.5.1.78). Catalysed by 6,7-dimethyl-8-ribityllumazine synthase: ribH (EGM87_15380).
- 4-Hydroxybenzoate + all-trans-Polyprenyl diphosphate <=> 4-Hydroxy-3-polyprenylbenzoate. all-trans-Polyprenyl diphosphate + 4-Hydroxybenzoate <=> 4-Hydroxy-3-polyprenylbenzoate + Diphosphate (R05000, EC 2.5.1.39). Catalysed by 4-hydroxybenzoate polyprenyltransferase: ubiA (EGM87_13500).
- 2-Polyprenyl-6-hydroxyphenol <=> 2-Polyprenyl-6-methoxyphenol. 2-Polyprenyl-6-hydroxyphenol + S-Adenosyl-L-methionine <=> 2-Polyprenyl-6-methoxyphenol + S-Adenosyl-L-homocysteine (R08769, EC 2.1.1.222). Catalysed by 2-polyprenyl-6-hydroxyphenyl methylase / 3-demethylubiquinone-9 3-methyltransferase: ubiG (EGM87_10210).
- 3-Demethylubiquinol <=> Ubiquinol. S-Adenosyl-L-methionine + 3-Demethylubiquinol <=> S-Adenosyl-L-homocysteine + Ubiquinol (R12657, EC 2.1.1.64). Catalysed by 2-polyprenyl-6-hydroxyphenyl methylase / 3-demethylubiquinone-9 3-methyltransferase: ubiG.
- D-Fructose 6-phosphate <=> D-Mannose 6-phosphate. D-Mannose 6-phosphate <=> D-Fructose 6-phosphate (R00772, EC 5.3.1.8). Catalysed by mannose-6-phosphate isomerase: EGM87_12090; mannose-1-phosphate guanylyltransferase / mannose-6-phosphate isomerase: EGM87_12420.
- D-Mannose 6-phosphate <=> D-Mannose 1-phosphate (R01818, EC 5.4.2.8). Catalysed by phosphomannomutase: EGM87_14385.
- D-Mannose 1-phosphate <=> GDP-mannose. GTP + D-Mannose 1-phosphate <=> Diphosphate + GDP-mannose (R00885, EC 2.7.7.13). Catalysed by mannose-1-phosphate guanylyltransferase / mannose-6-phosphate isomerase: EGM87_12420.
- L-Galactose <=> L-Galactono-1,4-lactone. L-Galactose + NAD+ <=> L-Galactono-1,4-lactone + NADH + H+ (R07675, EC 1.1.1.122). Catalysed by D-threo-aldose 1-dehydrogenase: EGM87_14160.
- D-Glyceraldehyde 3-phosphate + Pyruvate <=> 1-Deoxy-D-xylulose 5-phosphate. Pyruvate + D-Glyceraldehyde 3-phosphate <=> 1-Deoxy-D-xylulose 5-phosphate + CO2 (R05636, EC 2.2.1.7). Catalysed by 1-deoxy-D-xylulose-5-phosphate synthase: dxs (EGM87_07815).
- 2-C-Methyl-D-erythritol 2,4-cyclodiphosphate <=> 1-Hydroxy-2-methyl-2-butenyl 4-diphosphate. 2-C-Methyl-D-erythritol 2,4-cyclodiphosphate + 2 Reduced ferredoxin <=> 1-Hydroxy-2-methyl-2-butenyl 4-diphosphate + H2O + 2 Oxidized ferredoxin (R08689, EC 1.17.7.1). Catalysed by (E)-4-hydroxy-3-methylbut-2-enyl-diphosphate synthase: ispG (EGM87_14375).
- 2-C-Methyl-D-erythritol 2,4-cyclodiphosphate <=> 1-Hydroxy-2-methyl-2-butenyl 4-diphosphate. 1-Hydroxy-2-methyl-2-butenyl 4-diphosphate + H2O + Oxidized flavodoxin <=> 2-C-Methyl-D-erythritol 2,4-cyclodiphosphate + Reduced flavodoxin (R10859, EC 1.17.7.3). Catalysed by (E)-4-hydroxy-3-methylbut-2-enyl-diphosphate synthase: ispG.
- 1-Hydroxy-2-methyl-2-butenyl 4-diphosphate <=> Isopentenyl diphosphate. 1-Hydroxy-2-methyl-2-butenyl 4-diphosphate + 2 Reduced ferredoxin + 2 H+ <=> Isopentenyl diphosphate + 2 Oxidized ferredoxin + H2O (R05884, EC 1.17.7.4). Catalysed by 4-hydroxy-3-methylbut-2-en-1-yl diphosphate reductase: ispH (EGM87_10895).
- Glycine <=> 5-Aminolevulinate. Succinyl-CoA + Glycine <=> 5-Aminolevulinate + CoA + CO2 (R00830, EC 2.3.1.37). Catalysed by 5-aminolevulinate synthase: hemA (EGM87_06155).
- Uroporphyrinogen III <=> Precorrin 2. 2 S-Adenosyl-L-methionine + Uroporphyrinogen III <=> 2 S-Adenosyl-L-homocysteine + Precorrin 2 (R03194, EC 2.1.1.107). Catalysed by uroporphyrin-III C-methyltransferase: cobA (EGM87_02250), cobA (EGM87_11085).
- Indoleglycerol phosphate <=> Indole. Indoleglycerol phosphate <=> Indole + D-Glyceraldehyde 3-phosphate (R02340, EC 4.2.1.20). Catalysed by tryptophan synthase alpha chain: trpA.
- L-Methionine <=> S-Adenosyl-L-methionine. Orthophosphate + Diphosphate + S-Adenosyl-L-methionine <=> ATP + L-Methionine + H2O (R00177, EC 2.5.1.6). Catalysed by S-adenosylmethionine synthetase: metK (EGM87_08780).
- L-Serine <=> O-Acetyl-L-serine. L-Serine + Acetyl-CoA <=> O-Acetyl-L-serine + CoA (R00586, EC 2.3.1.30). Catalysed by serine O-acetyltransferase: EGM87_07750.
- delta-Carotene <=> alpha-Carotene (R06962, EC 5.5.1.19). Catalysed by lycopene beta-cyclase: crtY.
- Phenylpyruvate <=> L-Phenylalanine. L-Phenylalanine + 2-Oxoglutarate <=> Phenylpyruvate + L-Glutamate (R00694, EC 2.6.1.1). Catalysed by aspartate aminotransferase: EGM87_18125.
- L-Histidine => Hercynine. L-Histidine + 3 S-Adenosyl-L-methionine + H+ <=> Hercynine + 3 S-Adenosyl-L-homocysteine (R01169, EC 2.1.1.44). Catalysed by L-histidine Nalpha-methyltransferase: egtD (EGM87_11450).
- Acyl-carrier protein + Malonyl-CoA <=> Malonyl-[acyl-carrier protein]. Malonyl-CoA + Acyl-carrier protein <=> CoA + Malonyl-[acyl-carrier protein] (R01626, EC 2.3.1.39). Catalysed by [acyl-carrier-protein] S-malonyltransferase: fabD (EGM87_02370).
- Acetyl-CoA <=> Malonyl-CoA. ATP + Acetyl-CoA + HCO3- <=> ADP + Orthophosphate + Malonyl-CoA (R00742, EC 6.4.1.2). Catalysed by acetyl-CoA carboxylase, biotin carboxylase subunit: accC (EGM87_16660); acetyl-CoA carboxylase carboxyl transferase subunit beta: accD (EGM87_04415); acetyl-CoA carboxylase biotin carboxyl carrier protein: accB (EGM87_16665).

This pathway is Biosynthesis of secondary metabolites - Sphingobium sp. RSMS.
KEGG pathway sprs01110
Class: Pathway map
